Reactions with no subsystem in an organism or community that the file does not name
Subsystem of SRR9275334.asm1 (Gibbons-Lab/2021_microbiome_course_data), a genome-scale metabolic model of an organism or community that the file does not name. It holds 46 reactions and 28 genes.

- NADH + Phenylacetaldehyde <=> NAD+ + Phenylethyl alcohol in the cytosol. Aryl alcohol dehydrogenase, no gene assigned.
- 5-amino-1-(5-phospho-D-ribosyl)imidazole + S-Adenosyl-L-methionine => 4-Amino-2-methyl-5-phosphomethylpyrimidine + Carbon monoxide + 5'-Deoxyadenosine + Formate + H+ + L-Methionine in the cytosol. Phosphomethylpyrimidine synthase, encoded by k141_54_75.
- 4-Amino-2-methyl-5-phosphomethylpyrimidine + ATP => 2-Methyl-4-amino-5-hydroxymethylpyrimidine diphosphate + ADP + H+ in the cytosol. 4-amino-5-hydroxymethyl-2-methylpyrimidine 5-phosphotransferase (ATP), no gene assigned.
- 0.000223 10-Formyltetrahydrofolate + 0.513689 L-Alanine + 0.000223 S-Adenosyl-L-methionine + 0.295792 L-Arginine + 0.241055 L-Asparagine + 0.241055 L-Aspartate + 54.1248 ATP + 0.005205 Calcium + 0.005205 Chloride + 0.000576 CoA + 0.0001 Co2+ + 0.133508 CTP + 0.000709 Copper + 0.09158 L-Cysteine + 0.026166 DATP + 0.027017 DCTP + 0.027017 DGTP + 0.026166 DTTP + 0.000223 FAD + 0.006715 Fe2+ + 0.007808 Iron (Fe3+) + 0.26316 L-Glutamine + 0.26316 L-Glutamate + 0.612638 Glycine + 0.215096 GTP + 48.6015 H2O + 0.094738 L-Histidine + 0.290529 L-Isoleucine + 0.195193 Potassium + 0.450531 L-Leucine + 0.343161 L-Lysine + 0.153686 L-Methionine + 0.008675 Magnesium + 0.000223 5,10-Methylenetetrahydrofolate + 0.000691 Manganese + 0.0001 Menaquinol 8 + 0.001831 NAD+ + 0.000447 NADP+ + 0.185265 L-Phenylalanine + 0.221055 L-Proline + 0.000223 Pyridoxal 5'-phosphate + 0.000223 Riboflavin C17H20N4O6 + 0.215792 L-Serine + 0.004338 Sulfate + 0.000223 5,6,7,8-Tetrahydrofolate + 0.000223 Thiamine diphosphate + 0.253687 L-Threonine + 0.056843 L-Tryptophan + 0.137896 L-Tyrosine + 0.1 Undecaprenyl-diphospho-N-acetylmuramoyl-(N-acetylglucosamine)-L-ala-D-glu-meso-2,6-diaminopimeloyl-D-ala-D-ala + 0.144104 UTP + 0.423162 L-Valine + 0.000341 Zinc => 53.95 ADP + 53.95 H+ + 53.9457 Phosphate + 0.773903 Diphosphate in the cytosol. Biomass reaction, no gene assigned.
- 5-amino-1-(5-phospho-D-ribosyl)imidazole + ATP + CO2 + H2O => 5-Carboxyamino-1-(5-phospho-D-ribosyl)imidazole + ADP + 2 H+ + Phosphate in the cytosol. Phosphoribosylaminoimidazole carboxylase, encoded by k141_29_171.
- 5-Carboxyamino-1-(5-phospho-D-ribosyl)imidazole => 5-amino-1-(5-phospho-D-ribosyl)imidazole-4-carboxylate in the cytosol. Phosphoribosylaminoimidazole carboxymutase, encoded by k141_29_172.
- Chorismate + Ammonia => Anthranilate + H2O + Pyruvate in the cytosol. Anthranilate synthase (NH3), encoded by k141_27_102 and k141_44_144.
- 2 H+ + Pyruvate + Thiamine diphosphate => 2-(alpha-Hydroxyethyl)thiamine diphosphate + CO2 in the cytosol. Pyruvate acetaldehydetransferase (decarboxylating), encoded by k141_19_55 and k141_19_56.
- 2-(alpha-Hydroxyethyl)thiamine diphosphate + 2-Oxobutanoate => (S)-2-Aceto-2-hydroxybutanoate + H+ + Thiamine diphosphate in the cytosol. 2-aceto-2-hydroxybutanoate synthase, encoded by k141_19_55 and k141_19_56.
- 2-(alpha-Hydroxyethyl)thiamine diphosphate + Pyruvate => (S)-2-Acetolactate + H+ + Thiamine diphosphate in the cytosol. Acetolactate synthase, encoded by k141_19_55 and k141_19_56.
- L-Asparagine + H2O => L-Aspartate + H+ + Ammonia in the cytosol. L-asparaginase, encoded by k141_29_184.
- L-Aspartate + H2O + O2 => Hydrogen peroxide + H+ + Ammonia + Oxaloacetate in the cytosol. L-aspartate oxidase (deaminating; oxaloacetate), encoded by k141_28_66.
- Creatinine + H2O => Creatine cytosol in the cytosol. Creatinine amidohydrolase (EC 3.5.2.10), encoded by k141_41_95.
- ATP + Ammonia + UTP => ADP + CTP + H+ + Phosphate in the cytosol. CTP synthase (NH3), encoded by k141_39_61.
- L-Cysteine + H+ + NADPH => L-Alanine + Hydrogen sulfide + NADP+ in the cytosol. Cysteine lyase (nadph), encoded by k141_39_66.
- N2-Formyl-N1-(5-phospho-D-ribosyl)glycinamide + 2 H+ + 5,6,7,8-Tetrahydrofolate => N1-(5-Phospho-D-ribosyl)glycinamide + H2O + 5,10-Methenyltetrahydrofolate in the cytosol. FGFT, encoded by k141_29_146.
- Flavodoxin (oxidized) - obsolete + H+ + NADPH => Flavodoxin (reduced) - obsolete + NADP+ in the cytosol. Flavodoxin reductase (NADPH) (EC 1.19.1.1), no gene assigned.
- D-Galactose <=> Alpha D galactose in the cytosol. Aldose 1 epimerase, no gene assigned.
- Alpha D galactose + ATP => ADP + Alpha-D-Galactose 1-phosphate + H+ in the cytosol. Galactokinase, encoded by k141_18_30.
- ATP + L-Glutamate + Ammonia => ADP + L-Glutamine + Phosphate in the cytosol. Glutamine synthetase, encoded by k141_29_119.
- ATP + L-Glutamate + TRNA (Glu) => AMP + L-Glutamyl-tRNA(Glu) + Diphosphate in the cytosol. Glutamyl tRNA synthetase, encoded by k141_44_35.
- Glycine + H2O + O2 => Glyoxylate + Hydrogen peroxide + H+ + Ammonia in the cytosol. Glycine oxidase, encoded by k141_29_98.
- Glutaredoxin (oxidized) + 2 Reduced glutathione => Glutaredoxin (reduced) + Oxidized glutathione in the cytosol. Glutaredoxin reductase (EC 1.8.4.2), no gene assigned.
- H+ + Bicarbonate <=> Carbonic acid in the cytosol. Carboxylic acid dissociation, spontaneous (no gene).
- L-Histidinol + NAD+ => 2 H+ + L-Histidinal + NADH in the cytosol. Histidinol dehydrogenase, encoded by k141_28_149.
- H2O + L-Histidinal + NAD+ => H+ + L-Histidine + NADH in the cytosol. Histidinal dehydrogenase, encoded by k141_28_149.
- H2O + 4 Porphobilinogen => 4 H+ + Hydroxymethylbilane + 4 Ammonia in the cytosol. Hydroxymethylbilane synthase, no gene assigned.
- 2-C-methyl-D-erythritol 2,4-cyclodiphosphate + 2 Reduced ferredoxin + H+ => 2 Oxidized ferredoxin + 1-hydroxy-2-methyl-2-(E)-butenyl 4-diphosphate + H2O in the cytosol. 2C-methyl-D-erythritol 2,4 cyclodiphosphate dehydratase (FRDX), encoded by k141_54_58.
- Hydrogen peroxide + H+ + NADH => 2 H2O + NAD+ in the cytosol. NADH peroxidase (EC 1.11.1.1), encoded by k141_44_175 or k141_49_25 or (k141_44_174 and k141_44_175).
- 6 Reduced ferredoxin + 7 H+ + Nitrite => 6 Oxidized ferredoxin + 2 H2O + Ammonia in the cytosol. Ferredoxin-Nitrite Reductase, no gene assigned.
- H+ + NADH + O2 => Hydrogen peroxide + NAD+ in the cytosol. NADH oxidase (EC 1.6.3.1, 1.6.3.3), encoded by k141_49_25.
- Farnesyl diphosphate + 4 Isopentenyl diphosphate => All-trans-Heptaprenyl diphosphate + 4 Diphosphate in the cytosol. Prenyl transferase, encoded by k141_28_15.
- L-Threonine => 2-Oxobutanoate + H+ + Ammonia in the cytosol. L-threonine deaminase, encoded by k141_37_14.
- C'-(3-Indolyl)-glycerol 3-phosphate => Glyceraldehyde 3-phosphate + Indole in the cytosol. Tryptophan synthase, encoded by k141_27_33 and k141_27_34.
- Indole + L-Serine <=> H2O + L-Tryptophan in the cytosol. Tryptophan synthase, encoded by k141_27_33 and k141_27_34.
- Indolepyruvate + L-Phenylalanine <=> Phenylpyruvate + L-Tryptophan in the cytosol. Aromatic amino acid aminotransferase phenylalanine, encoded by k141_44_187.
- 4-Methyl-2-oxopentanoate + L-Phenylalanine <=> L-Leucine + Phenylpyruvate in the cytosol. Aromatic amino acid aminotransferase phenylalanine, encoded by k141_44_187.
- 4-Methyl-2-oxopentanoate + L-Tryptophan <=> Indolepyruvate + L-Leucine in the cytosol. Aromatic amino acid aminotransferase tryptophan, encoded by k141_44_187.
- (S)-3-Methyl-2-oxopentanoate + L-Tryptophan <=> L-Isoleucine + Indolepyruvate in the cytosol. Aromatic amino acid aminotransferase tryptophan, encoded by k141_44_187.
- (S)-3-Methyl-2-oxopentanoate + L-Phenylalanine <=> L-Isoleucine + Phenylpyruvate in the cytosol. Aromatic amino acid aminotransferase phenylalanine, encoded by k141_44_187.
- (S)-3-Methyl-2-oxopentanoate + L-Tyrosine <=> 3-(4-Hydroxyphenyl)pyruvate + L-Isoleucine in the cytosol. Aromatic amino acid aminotransferase tyrosine, encoded by k141_44_187.
- 4-Methyl-2-oxopentanoate + L-Tyrosine <=> 3-(4-Hydroxyphenyl)pyruvate + L-Leucine in the cytosol. Aromatic amino acid aminotransferase tyrosine, encoded by k141_44_187.
- Phenylpyruvate + L-Tyrosine <=> 3-(4-Hydroxyphenyl)pyruvate + L-Phenylalanine in the cytosol. Aromatic amino acid aminotransferase tyrosine, encoded by k141_44_187.
- Indolepyruvate + L-Tyrosine <=> 3-(4-Hydroxyphenyl)pyruvate + L-Tryptophan in the cytosol. Aromatic amino acid aminotransferase tyrosine, encoded by k141_44_187.
- O2 + L-Phenylalanine => CO2 + H2O + 2 Phenylacetamide in the cytosol. L-phenylalanine oxidoreductase (decarboxylating), no gene assigned.
- H2O + 2 Phenylacetamide => H+ + Ammonia + Phenylacetic acid in the cytosol. Amidase, encoded by k141_21_18.